One subsystem of W296_S350.asm1 (Gibbons-Lab/2023_cdiff_venturelli), a genome-scale metabolic model of an organism or community that the file does not name: 13 reactions and 21 genes.
The model file names no subsystems; reactions are grouped by the subsystem or pathway that their identifiers have in BiGG, VMH, KEGG or MetaCyc, so a group may be only a fragment of its pathway.

- 4-aminobenzoate-glutamate [extracellular space] + H+ [extracellular space] => 4-aminobenzoate-glutamate [cytosol] + H+ [cytosol]. ABG4t2, encoded by W296_S350_k141_1_306 or W296_S350_k141_1_99.
- Calcium [cytosol] + Sodium [extracellular space] <=> Calcium [extracellular space] + Sodium [cytosol]. CAt6, encoded by W296_S350_k141_139_112.
- Cellobiose [extracellular space] + H+ [extracellular space] => Cellobiose [cytosol] + H+ [cytosol]. CELBt2, encoded by W296_S350_k141_43_5.
- 2-Dehydro-3-deoxy-D-gluconate [extracellular space] + H+ [extracellular space] => 2-Dehydro-3-deoxy-D-gluconate [cytosol] + H+ [cytosol]. 2-dehydro-3-deoxy-D-gluconate transport via proton symport, reversible, encoded by W296_S350_k141_1_198 or W296_S350_k141_1_270.
- Beta D-Galactose [extracellular space] + H+ [extracellular space] => Beta D-Galactose [cytosol] + H+ [cytosol]. GALt2_3, encoded by W296_S350_k141_43_5.
- Alpha D-glucose [extracellular space] + H+ [extracellular space] => Alpha D-glucose [cytosol] + H+ [cytosol]. GLCAt2, encoded by W296_S350_k141_43_5.
- Sodium [extracellular space] + Sulfite [extracellular space] => Sodium [cytosol] + Sulfite [cytosol]. HMR 3951, encoded by W296_S350_k141_139_74 or W296_S350_k141_48_155.
- H+ [extracellular space] + L-Malate [cytosol] => H+ [cytosol] + L-Malate [extracellular space]. MALt3r, encoded by W296_S350_k141_47_16 or W296_S350_k141_48_137.
- H+ [extracellular space] + Sodium [extracellular space] => H+ [cytosol] + Sodium [cytosol]. NAt6, encoded by W296_S350_k141_114_79 or W296_S350_k141_139_194 or W296_S350_k141_139_219 or W296_S350_k141_37_50 or W296_S350_k141_48_54 or W296_S350_k141_51_15.
- H+ [extracellular space] + D-Sorbitol [extracellular space] => H+ [cytosol] + D-Sorbitol [cytosol]. D sorbitol transport in via proton symport, encoded by W296_S350_k141_43_5.
- Uracil [extracellular space] + Xanthine [extracellular space] => Uracil [cytosol] + Xanthine [cytosol]. XANt3, encoded by W296_S350_k141_48_157.
- L-Aspartate [extracellular space] + Sodium [extracellular space] => L-Aspartate [cytosol] + Sodium [cytosol]. Major Facilitator(MFS) TCDB:2.A.18.6.3, encoded by W296_S350_k141_43_13 or W296_S350_k141_48_86.
- Sodium [extracellular space] + Phosphate [extracellular space] => Sodium [cytosol] + Phosphate [cytosol]. Major Facilitator(MFS) TCDB:2.A.1.14.6, encoded by W296_S350_k141_103_98 or W296_S350_k141_53_74.

Genes: W296_S350_k141_1_306, W296_S350_k141_1_99, W296_S350_k141_139_112, W296_S350_k141_43_5, W296_S350_k141_1_198, W296_S350_k141_1_270, W296_S350_k141_139_74, W296_S350_k141_48_155, W296_S350_k141_47_16, W296_S350_k141_48_137, W296_S350_k141_114_79, W296_S350_k141_139_194, W296_S350_k141_139_219, W296_S350_k141_37_50, W296_S350_k141_48_54, W296_S350_k141_51_15, W296_S350_k141_48_157, W296_S350_k141_43_13, W296_S350_k141_48_86, W296_S350_k141_103_98, W296_S350_k141_53_74

Subsystem: Secondary transporters